Anaplerotic Reactions in Salmonella enterica subsp. enterica serovar Typhimurium str. LT2
Subsystem of Salmonella enterica subsp. enterica serovar Typhimurium str. LT2 (cnapy-org/metabolic-pathway-maps), a genome-scale metabolic model of Salmonella enterica subsp. enterica serovar Typhimurium str. LT2. It holds 8 reactions and 9 genes.

1. Isocitrate lyase, EC 4.1.3.1
   Isocitrate -> Glyoxylate + Succinate  (cytosol)
   Genes: aceA

2. Malate synthase, EC 2.3.3.9
   Acetyl-CoA + Glyoxylate + H2O -> CoA + H+ + L-Malate  (cytosol)
   Genes: aceB

3. Malic enzyme (NAD), EC 1.1.1.38, 1.1.1.39
   L-Malate + NAD+ -> CO2 + NADH + Pyruvate  (cytosol)
   Genes: sfcA

4. Malic enzyme (NADP), EC 1.1.1.40
   L-Malate + NADP+ -> CO2 + NADPH + Pyruvate  (cytosol)
   Genes: maeB

5. Inorganic diphosphatase, EC 3.6.1.1
   H2O + Diphosphate -> H+ + 2 Phosphate  (cytosol)
   Genes: ppx or ppa or surE

6. Inorganic triphosphatase, EC 3.6.1.25
   H2O + Inorganic triphosphate -> H+ + Phosphate + Diphosphate  (cytosol)
   Genes: surE or ppx

7. Phosphoenolpyruvate carboxylase, EC 4.1.1.31
   CO2 + H2O + Phosphoenolpyruvate -> H+ + Oxaloacetate + Phosphate  (cytosol)
   Genes: ppc

8. Phosphoenolpyruvate carboxykinase, EC 4.1.1.49
   ATP + Oxaloacetate -> ADP + CO2 + Phosphoenolpyruvate  (cytosol)
   Genes: pckA

Genes: aceA, aceB, sfcA, maeB, ppx, ppa, surE, ppc, pckA